Pathway: Homologous recombination - Wolbachia endosymbiont of Drosophila mauritiana
KEGG pathway wdm03440
Organism: Wolbachia endosymbiont of Drosophila mauritiana (Prokaryotes > Bacteria > Alphaproteobacteria > Wolbachia)
The steps and any description are KEGG's general ones. This genome's genes are matched to them by orthology.
Class: Genetic Information Processing > Replication and repair

[Genes]
- recJ (EJB00_05265): single-stranded-DNA-specific exonuclease RecJ [K07462; EC 3.1.-.-]
- ssb (EJB00_05965): single-stranded DNA-binding protein [K03111]
- recF (EJB00_00630): DNA replication/repair protein RecF [K03629]
- recO (EJB00_03320): DNA repair protein RecO [K03584]
- recR (EJB00_00435): recombination protein RecR [K06187]
- recA (EJB00_00145): recombinase RecA [K03553]
- ruvA (EJB00_02235): Holliday junction branch migration protein RuvA [K03550]
- ruvB (EJB00_02240): Holliday junction branch migration DNA helicase RuvB [K03551; EC 5.6.2.4]
- ruvC (EJB00_01460): crossover junction endodeoxyribonuclease RuvC [K01159; EC 3.1.21.10]
- recG (EJB00_04305): ATP-dependent DNA helicase RecG [K03655; EC 5.6.2.4]
- EJB00_05395: DNA polymerase III subunit alpha [K02337; EC 2.7.7.7]
- EJB00_00155: DNA polymerase III subunit beta [K02338; EC 2.7.7.7]
- dnaX (EJB00_00180): DNA polymerase III subunit gamma/tau [K02343; EC 2.7.7.7]
- holA (EJB00_02790): DNA polymerase III subunit delta [K02340; EC 2.7.7.7]
- EJB00_04030: DNA polymerase III subunit delta' [K02341; EC 2.7.7.7]
- dnaQ (EJB00_01165): DNA polymerase III subunit epsilon [K02342; EC 2.7.7.7]
- dnaQ (EJB00_02480): DNA polymerase III subunit epsilon [K02342; EC 2.7.7.7]
